Glycine, serine and threonine metabolism in Clostridium merdae
Subsystem of 1958780.3 (emmamglass/ProbioticsAndWomensHealth), a genome-scale metabolic model of Clostridium merdae. It holds 21 reactions and 34 genes.
The model file names no subsystems; reactions are grouped by the subsystem or pathway that their identifiers have in BiGG, VMH, KEGG or MetaCyc, so a group may be only a fragment of its pathway.
Gene identifiers with a prefix, such as aco:Amico_0519, appear to be sequence matches in KEGG and can belong to other species.

reaction | equation | compartment | EC | gene rule | PMID
rxn27933_c: Homoserine Dehydrogenase | L-Homoserine + NAD <=> L-Aspartate4-semialdehyde + NADH + H+ | cytosol | 1.1.1.3 | aco:Amico_0519 or capr:EQM14_05585 | -
rxn27932_c: Homoserine Dehydrogenase | NADP + L-Homoserine <=> NADPH + H+ + L-Aspartate4-semialdehyde | cytosol | 1.1.1.3 | aco:Amico_0519 or capr:EQM14_05585 | -
rxn33374_c: Aspartate-Semialdehyde Dehydrogenase | 4-Phospho-L-aspartate + NADPH + H+ <=> NADP + Phosphate + L-Aspartate4-semialdehyde | cytosol | 1.2.1.11 | ral:Rumal_2228 or kci:CKCE_0405 | -
rxn04786_c: L-2,4-diaminobutyrate:2-oxoglutarate 4-aminotransferase | L-Glutamate + L-Aspartate4-semialdehyde <=> L-2,4-Diaminobutyrate + 2-Oxoglutarate | cytosol | 2.6.1.-, 2.6.1.76 | thk:CCZ27_04215 or mmob:F6R98_00885 | -
rxn20630_c: 3Php Transaminase | phosphoserine + 2-Oxoglutarate <=> L-Glutamate + 3-Phosphonooxypyruvate | cytosol | 2.6.1.52 | ruj:E5Z56_06300 | -
rxn31801_c: Phosphoglycerate Dehydrogenase | NAD + 3-Phosphoglycerate <=> 3-Phosphonooxypyruvate + NADH + H+ | cytosol | 1.1.1.95 | gfe:Gferi_09710 or bprs:CK3_34440 or ova:OBV_10850 or capr:EQM14_14180 or cso:CLS_00480 or stea:C0679_01120 | -
rxn38153_c: ATP:L-homoserine O-phosphotransferase | ATP + L-Homoserine => ADP + H+ + O-Phospho-L-homoserine | cytosol | 2.7.1.39 | capr:EQM14_05590 | -
rxn31088_c: O-Phospho-L-homoserine phospho-lyase (adding water) | O-Phospho-L-homoserine + H2O => L-Threonine + Phosphate | cytosol | 4.2.3.1, 4.2.99.2 | rbp:B6259_05070 or tlt:OCC_14495 | -
rxn30143_c: L-serine dehydratase | L-Threonine => NH3 + 2-Oxobutyrate | cytosol | 4.3.1.19 | lgy:T479_02580 or emt:CPZ25_003420 | -
rxn01142_c: Creatine amidinohydrolase | Creatine + H2O => Sarcosine + Urea | cytosol | 3.5.3.3 | apm:HIMB5_00002710 | -
rxn31075_c: SARCOX-RXN | H2O + O2 + Sarcosine => H2O2 + Glycine + Formaldehyde | cytosol | 1.5.3.1 | ctc:CTC_02435 | -
rxn38130_c: 5,10-Methylenetetrahydrofolate:glycine hydroxymethyltransferase | L-Serine + Tetrahydrofolate <=> 5-10-Methylenetetrahydrofolate + H2O + Glycine | cytosol | 2.1.2.1 | capr:EQM14_06150 | -
rxn27943_c: D-Glycerate Dehydrogenase | Glycerate + NAD <=> Hydroxypyruvate + NADH + H+ | cytosol | 1.1.1.26, 1.1.1.29, 1.1.1.81 | tkr:C7K43_05770 or kro:BVG79_p1000110 | -
rxn27724_c: Aspartate Kinase | ATP + L-Aspartate <=> ADP + 4-Phospho-L-aspartate | cytosol | 2.7.2.4 | cbl:CLK_2754 or capr:EQM14_05595 | -
rxn30983_c: L-O-Phosphoserine phosphohydrolase | H2O + phosphoserine => Phosphate + L-Serine | cytosol | 3.1.3.3 | fpl:Ferp_0598 or pdf:CD630DERM_02410 | -
rxn32961_c: L-Serine Ammonia-Lyase | L-Serine => NH3 + Pyruvate | cytosol | 4.2.1.13, 4.3.1.17, 4.3.1.19 | lgy:T479_02580 or amij:EQM06_11945 or emt:CPZ25_003420 or abut:Ami103574_15355 | -
rxn33994_c: Tryptophan Synthase | L-Serine + Indoleglycerol phosphate <=> H2O + L-Tryptophan + Glyceraldehyde3-phosphate | cytosol | 4.2.1.20 | rum:CK1_37610 or tep:TepRe1_1621 | -
rxn27728_c: Betaine-Aldehyde Dehydrogenase | Betaine aldehyde + H2O + NAD <=> BET + NADH + 2 H+ | cytosol | 1.2.1.8 | azc:AZC_1184 | -
rxn33145_c: P-Cumic Alcohol:Nadp+ Oxidoreductase | H2O + NADP + Betaine aldehyde <=> NADPH + 2 H+ + BET | cytosol | 1.2.1.8 | azc:AZC_1184 | -
rxn04788_c: Ectoine hydro-lyase | N-gamma-Acetyldiaminobutyrate <=> Ectoine + H2O | cytosol | 4.2.1.108 | mett:CIT01_10815 | -
rxn16641_c: R09800 | Ectoine + H2O <=> (2S)-2-acetamido-4-aminobutanoate | cytosol | 3.5.4.44 | bco:Bcell_3360 | -

Genes: capr:EQM14_06150, rbp:B6259_05070, tlt:OCC_14495, aco:Amico_0519, capr:EQM14_05585, capr:EQM14_05590, gfe:Gferi_09710, bprs:CK3_34440, ova:OBV_10850, capr:EQM14_14180, cso:CLS_00480, stea:C0679_01120, apm:HIMB5_00002710, lgy:T479_02580, emt:CPZ25_003420, amij:EQM06_11945, abut:Ami103574_15355, ral:Rumal_2228, kci:CKCE_0405, tkr:C7K43_05770, kro:BVG79_p1000110, thk:CCZ27_04215, mmob:F6R98_00885, ctc:CTC_02435, cbl:CLK_2754, capr:EQM14_05595, ruj:E5Z56_06300, rum:CK1_37610, tep:TepRe1_1621, fpl:Ferp_0598, pdf:CD630DERM_02410, azc:AZC_1184, bco:Bcell_3360, mett:CIT01_10815